One subsystem of Path2Models BMID000000141442, a genome-scale metabolic model of Mycobacterium vanbaalenii (strain DSM 7251 / PYR-1): 1 reaction and 6 genes.
The model assigns no subsystems; reactions are grouped by the KEGG pathway of their KEGG reaction, so a group may be only a fragment of its pathway. Arrows are two-way because the pipeline did not curate directions.

1. R04257, EC 1.14.-.-
   piceatannol <-> trans-resveratrol  (intracellular)
   Genes: Mvan_0600 or Mvan_0675 or Mvan_0682 or Mvan_1038 or Mvan_2021 or Mvan_5712

Genes: Mvan_0600, Mvan_0675, Mvan_0682, Mvan_1038, Mvan_2021, Mvan_5712

Subsystem: Stilbenoid, diarylheptanoid and gingerol biosynthesis